One subsystem of MegaModel for ASV00125;seqs=240088;samples=1074 from 3 members (ModelSEED/MicrobiomeNotebooks), a genome-scale metabolic model of an organism or community that the file does not name: 11 reactions and 15 genes.
The model file names no subsystems; reactions are grouped by the subsystem or pathway that their identifiers have in BiGG, VMH, KEGG or MetaCyc, so a group may be only a fragment of its pathway.

reaction | equation | compartment | EC | gene rule | PMID
histidinol-phosphatase | L-Histidinol phosphate + H2O -> L-Histidinol + phosphate | cytosol | 3.1.3.15 | ASJ35_RS04515 | -
L-histidinol:NAD+ oxidoreductase | L-Histidinol + NAD+ <-> L-Histidinal + H+ + NADH | cytosol | - | TQ39_RS06140 | -
L-histidinal:NAD+ oxidoreductase | H2O + L-Histidinal + NAD+ -> 2 H+ + L-histidine + NADH | cytosol | - | TQ39_RS06140 | -
Imidazole Acetaldeyde Dehydrogenase | imidazole-4-acetaldehyde + H2O + NAD+ -> imidazol-4-ylacetate + 2 H+ + NADH | cytosol | 1.2.1.3 | ASJ35_RS12645 or ASJ35_RS16695 | -
Phosphoribosylpyrophosphate Synthetase | ATP + alpha-D-Ribose 5-phosphate <-> AMP + H+ + 5-Phospho-alpha-D-ribose 1-diphosphate | cytosol | 2.7.6.1 | ASJ35_RS03205 or ASJ35_RS08725 | -
ATP phosphoribosyltransferase | ATP + 5-Phospho-alpha-D-ribose 1-diphosphate -> 1-(5-Phosphoribosyl)-ATP + Diphosphate | cytosol | 2.4.2.17 | ASJ35_RS04560 or (ASJ35_RS04565 and unknown gene) | -
phosphoribosyl-ATP pyrophosphatase | H2O + 1-(5-Phosphoribosyl)-ATP -> H+ + Diphosphate + 1-(5-Phosphoribosyl)-AMP | cytosol | 3.6.1.31 | ASJ35_RS04520 and ASJ35_RS04520 | -
phosphoribosyl-AMP cyclohydrolase | 1-(5-Phosphoribosyl)-AMP + H2O -> 1-(5-Phosphoribosyl)-5-[(5-phosphoribosylamino)methylideneamino]imidazole-4-carboxamide | cytosol | 3.5.4.19 | ASJ35_RS04520 and ASJ35_RS04520 | -
1-(5-phosphoribosyl)-5-[(5-phosphoribosylamino)methylideneamino)imidazole-4-carboxamide isomerase | 1-(5-Phosphoribosyl)-5-[(5-phosphoribosylamino)methylideneamino]imidazole-4-carboxamide <-> 5-[(5-phospho-1-deoxyribulos-1-ylamino)methylideneamino]-1-(5-phosphoribosyl)imidazole-4-carboxamide | cytosol | 5.3.1.16 | ASJ35_RS04530 | -
Imidazole-glycerol-3-phosphate synthase | 5-[(5-phospho-1-deoxyribulos-1-ylamino)methylideneamino]-1-(5-phosphoribosyl)imidazole-4-carboxamide + L-glutamine -> D-erythro-1-(Imidazol-4-yl)glycerol 3-phosphate + 5-Amino-1-(5-Phospho-D-ribosyl)imidazole-4-carboxamide + L-glutamate + H+ | cytosol | 2.4.2.- | (ASJ35_RS08150 or ASJ35_RS04535) and (ASJ35_RS04525 or ASJ35_RS08155) | -
imidazoleglycerol-phosphate dehydratase | D-erythro-1-(Imidazol-4-yl)glycerol 3-phosphate -> H2O + 3-(Imidazol-4-yl)-2-oxopropyl phosphate | cytosol | 4.2.1.19 | ASJ35_RS04540 | -

Genes: ASJ35_RS04560, ASJ35_RS04565, ASJ35_RS04515, ASJ35_RS08150, ASJ35_RS04535, ASJ35_RS04525, ASJ35_RS08155, ASJ35_RS04540, ASJ35_RS12645, ASJ35_RS16695, ASJ35_RS04520, ASJ35_RS04530, ASJ35_RS03205, ASJ35_RS08725, TQ39_RS06140

Subsystem: Histidine metabolism